Pathway: Cysteine and methionine metabolism - Bifidobacterium longum subsp. longum JDM301
KEGG pathway bll00270
Organism: Bifidobacterium longum subsp. longum JDM301 (Prokaryotes > Bacteria > Actinomycetota > Bifidobacterium)
Genes are placed on KEGG's reference pathway by orthology. The organism may not use every step.
Class: Metabolism > Amino acid metabolism

[Methionine biosynthesis, aspartate => homoserine => methionine (module M00017, complete in this genome)]
1. L-Aspartate => 4-Phospho-L-aspartate. ATP + L-Aspartate <=> ADP + 4-Phospho-L-aspartate (R00480, EC 2.7.2.4). Catalysed by aspartate kinase: BLJ_0147.
2. 4-Phospho-L-aspartate => L-Aspartate 4-semialdehyde. L-Aspartate 4-semialdehyde + Orthophosphate + NADP+ <=> 4-Phospho-L-aspartate + NADPH + H+ (R02291, EC 1.2.1.11). Catalysed by aspartate-semialdehyde dehydrogenase: BLJ_0149.
3. L-Aspartate 4-semialdehyde <=> L-Homoserine. L-Homoserine + NAD+ <=> L-Aspartate 4-semialdehyde + NADH + H+ (R01773, EC 1.1.1.3). Catalysed by homoserine dehydrogenase: BLJ_1842. Alternatively: L-Homoserine + NADP+ <=> L-Aspartate 4-semialdehyde + NADPH + H+ (R01775, EC 1.1.1.3). Catalysed by homoserine dehydrogenase: BLJ_1842.
4. L-Homoserine <=> O-Succinyl-L-homoserine. Succinyl-CoA + L-Homoserine <=> CoA + O-Succinyl-L-homoserine (R01777, EC 2.3.1.46). Catalysed by homoserine O-succinyltransferase/O-acetyltransferase: BLJ_0268.
5. O-Succinyl-L-homoserine => L-Cystathionine. O-Succinyl-L-homoserine + L-Cysteine <=> L-Cystathionine + Succinate (R03260, EC 2.5.1.48). Catalysed by cystathionine gamma-synthase: BLJ_0533.
6. From the product of step 3: L-Homoserine => O-Phospho-L-homoserine. ATP + L-Homoserine <=> ADP + O-Phospho-L-homoserine (R01771, EC 2.7.1.39). Catalysed by homoserine kinase: BLJ_1841.
7. O-Phospho-L-homoserine => L-Cystathionine. Reaction R13363. No gene is listed for this step.
8. L-Cystathionine => L-Homocysteine. L-Cystathionine + H2O <=> L-Homocysteine + Ammonia + Pyruvate (R01286, EC 4.4.1.13). Catalysed by cysteine-S-conjugate beta-lyase: BLJ_1400; cysteine-S-conjugate beta-lyase: BLJ_1513, BLJ_1846.
9. L-Homocysteine => L-Methionine. 5-Methyltetrahydropteroyltri-L-glutamate + L-Homocysteine <=> Tetrahydropteroyltri-L-glutamate + L-Methionine (R04405, EC 2.1.1.14). Catalysed by 5-methyltetrahydropteroyltriglutamate--homocysteine methyltransferase: BLJ_0946.

[Methionine degradation (module M00035, partly present)]
1. L-Methionine => S-Adenosyl-L-methionine. Orthophosphate + Diphosphate + S-Adenosyl-L-methionine <=> ATP + L-Methionine + H2O (R00177, EC 2.5.1.6). Catalysed by S-adenosylmethionine synthetase: BLJ_1506.
2. S-Adenosyl-L-methionine => S-Adenosyl-L-homocysteine. S-Adenosyl-L-methionine + DNA cytosine <=> S-Adenosyl-L-homocysteine + 5-Methylcytosine in DNA (R04858, EC 2.1.1.37). Catalysed by DNA (cytosine-5)-methyltransferase 1: BLJ_0186.
3. S-Adenosyl-L-homocysteine => L-Homocysteine. Reaction R00192. No gene is listed for this step.
4. L-Serine + L-Homocysteine => L-Cystathionine. L-Serine + L-Homocysteine <=> L-Cystathionine + H2O (R01290, EC 4.2.1.22). Catalysed by cystathionine beta-synthase: BLJ_0532.

[Cysteine biosynthesis, methionine => cysteine (module M00609, partly present)]
1. L-Methionine => S-Adenosyl-L-methionine. Reaction R00177 (BLJ_1506), as in step 1 of module M00035.
2. S-Adenosyl-L-methionine => S-Adenosyl-L-homocysteine. Reaction R10404. No gene is listed for this step.
3. S-Adenosyl-L-homocysteine => S-Ribosyl-L-homocysteine. S-Adenosyl-L-homocysteine + H2O <=> S-Ribosyl-L-homocysteine + Adenine (R00194, EC 3.2.2.9). Catalysed by adenosylhomocysteine nucleosidase: BLJ_0341.
4. S-Ribosyl-L-homocysteine => L-Homocysteine. S-Ribosyl-L-homocysteine <=> (S)-4,5-Dihydroxypentane-2,3-dione + L-Homocysteine (R01291, EC 4.4.1.21). Catalysed by S-ribosylhomocysteine lyase: BLJ_0536.
5. L-Homocysteine => L-Cystathionine. Reaction R10305. No gene is listed for this step.
6. L-Cystathionine <=> L-Cysteine. Reaction R01001. No gene is listed for this step.

[Further reactions]
- 5'-Methylthioadenosine => 5-Methylthio-D-ribose. 5'-Methylthioadenosine + H2O <=> Adenine + 5-Methylthio-D-ribose (R01401, EC 3.2.2.9). Catalysed by adenosylhomocysteine nucleosidase: BLJ_0341.
- 5'-Methylthioadenosine => S-Methyl-5-thio-D-ribose 1-phosphate. 5'-Methylthioadenosine + Orthophosphate <=> Adenine + S-Methyl-5-thio-D-ribose 1-phosphate (R01402, EC 2.4.2.28). Catalysed by purine-nucleoside/S-methyl-5'-thioadenosine phosphorylase / adenosine deaminase: BLJ_0331.
- Methanethiol => L-Methionine. O-Acetyl-L-homoserine + Methanethiol <=> L-Methionine + Acetate (R00651, EC 2.5.1.49). Catalysed by O-acetylhomoserine (thiol)-lyase: BLJ_0799.
- L-Homoserine => O-Acetyl-L-homoserine. Acetyl-CoA + L-Homoserine <=> CoA + O-Acetyl-L-homoserine (R01776, EC 2.3.1.31). Catalysed by homoserine O-succinyltransferase/O-acetyltransferase: BLJ_0268.
- O-Acetyl-L-homoserine => L-Homocysteine. O-Acetyl-L-homoserine + Hydrogen sulfide <=> L-Homocysteine + Acetate (R01287, EC 2.5.1.49). Catalysed by O-acetylhomoserine (thiol)-lyase: BLJ_0799.
- O-Acetyl-L-homoserine => L-Homocysteine. O-Acetyl-L-homoserine + Thiosulfate + Thioredoxin + H+ <=> L-Homocysteine + Sulfite + Thioredoxin disulfide + Acetate (R02026). Catalysed by cystathionine gamma-synthase: BLJ_0533; O-acetylhomoserine (thiol)-lyase: BLJ_0799.
- O-Acetyl-L-homoserine => L-Cystathionine. O-Acetyl-L-homoserine + L-Cysteine <=> L-Cystathionine + Acetate (R03217, EC 2.5.1.48). Catalysed by cystathionine gamma-synthase: BLJ_0533.
- O-Succinyl-L-homoserine => 2-Oxobutanoate. O-Succinyl-L-homoserine + H2O <=> 2-Oxobutanoate + Succinate + Ammonia (R00999, EC 2.5.1.48). Catalysed by cystathionine gamma-synthase: BLJ_0533.
- 2-Oxobutanoate <=> (S)-2-Aminobutanoate. (S)-2-Aminobutanoate + 2-Oxoglutarate <=> 2-Oxobutanoate + L-Glutamate (R10991, EC 2.6.1.42). Catalysed by branched-chain amino acid aminotransferase: BLJ_0899.
- (S)-2-Aminobutanoate => gamma-L-Glutamyl-L-2-aminobutyrate. ATP + L-Glutamate + (S)-2-Aminobutanoate <=> ADP + Orthophosphate + gamma-L-Glutamyl-L-2-aminobutyrate (R10993, EC 6.3.2.2). Catalysed by glutamate---cysteine ligase: BLJ_1541.
- O-Succinyl-L-homoserine => L-Homocysteine. O-Succinyl-L-homoserine + Hydrogen sulfide <=> L-Homocysteine + Succinate (R01288, EC 2.5.1.48). Catalysed by cystathionine gamma-synthase: BLJ_0533.
- L-Cysteine <=> Pyruvate. L-Cysteine + H2O <=> Hydrogen sulfide + Pyruvate + Ammonia (R00782, EC 4.4.1.13). Catalysed by cysteine-S-conjugate beta-lyase: BLJ_1400; cysteine-S-conjugate beta-lyase: BLJ_1513, BLJ_1846.
- 3-Sulfino-L-alanine => 3-Sulfinylpyruvate. 3-Sulfino-L-alanine + 2-Oxoglutarate <=> 3-Sulfinylpyruvate + L-Glutamate (R02619, EC 2.6.1.1). Catalysed by aspartate aminotransferase: BLJ_1824; aspartate aminotransferase: BLJ_0962.
- Mercaptopyruvate => 3-Mercaptolactate. 3-Mercaptolactate + NAD+ <=> Mercaptopyruvate + NADH + H+ (R03104, EC 1.1.1.27). Catalysed by L-lactate dehydrogenase: BLJ_1065, BLJ_1311.
- L-Cysteine <=> Mercaptopyruvate. L-Cysteine + 2-Oxoglutarate <=> Mercaptopyruvate + Glutamate (R00896, EC 2.6.1.1). Catalysed by aspartate aminotransferase: BLJ_1824; aspartate aminotransferase: BLJ_0962.
- L-Cysteate <=> 3-Sulfopyruvate. L-Cysteate + 2-Oxoglutarate <=> 3-Sulfopyruvate + L-Glutamate (R02433, EC 2.6.1.1). Catalysed by aspartate aminotransferase: BLJ_1824; aspartate aminotransferase: BLJ_0962.
- L-Cystine => Thiocysteine. L-Cystine + H2O <=> Pyruvate + Ammonia + Thiocysteine (R02408, EC 4.4.1.13). Catalysed by cysteine-S-conjugate beta-lyase: BLJ_1400; cysteine-S-conjugate beta-lyase: BLJ_1513, BLJ_1846.
- L-Serine => Dehydroalanine. L-Serine <=> Dehydroalanine + H2O (R00590, EC 4.3.1.17). Catalysed by L-serine dehydratase: BLJ_0690.
- O-Phospho-L-serine <=> 3-Phosphonooxypyruvate. O-Phospho-L-serine + 2-Oxoglutarate <=> 3-Phosphonooxypyruvate + L-Glutamate (R04173, EC 2.6.1.52). Catalysed by phosphoserine aminotransferase: BLJ_1664.
- 3-Phosphonooxypyruvate <=> 3-Phospho-D-glycerate. 3-Phospho-D-glycerate + NAD+ <=> 3-Phosphonooxypyruvate + NADH + H+ (R01513, EC 1.1.1.95). Catalysed by D-3-phosphoglycerate dehydrogenase / 2-oxoglutarate reductase: BLJ_1306.

[Modules complete in this genome]
- Methionine biosynthesis, aspartate => homoserine => methionine (M00017)
